Glycerol-3-phosphate dehydrogenase [NAD(+)], cytoplasmic (gene GPD1, UniProt P21695, HMDBP00837, locus 12q12-q13); also called GPD-C, GPDH-C (part 143 of 162)

Organism: Homo sapiens

Pathways
De Novo Triacylglycerol Biosynthesis TG(8:0/10:0/a-13:0) (SMP37151); De Novo Triacylglycerol Biosynthesis TG(8:0/10:0/a-15:0) (SMP37152); De Novo Triacylglycerol Biosynthesis TG(8:0/10:0/a-17:0) (SMP37153); De Novo Triacylglycerol Biosynthesis TG(8:0/10:0/a-21:0) (SMP37154); De Novo Triacylglycerol Biosynthesis TG(8:0/10:0/a-25:0) (SMP37155); De Novo Triacylglycerol Biosynthesis TG(8:0/10:0/i-12:0) (SMP37156); De Novo Triacylglycerol Biosynthesis TG(8:0/10:0/i-13:0) (SMP37157); De Novo Triacylglycerol Biosynthesis TG(8:0/10:0/i-14:0) (SMP37158); De Novo Triacylglycerol Biosynthesis TG(8:0/10:0/i-15:0) (SMP37159); De Novo Triacylglycerol Biosynthesis TG(8:0/10:0/i-16:0) (SMP37160); De Novo Triacylglycerol Biosynthesis TG(8:0/10:0/i-17:0) (SMP37161); De Novo Triacylglycerol Biosynthesis TG(8:0/10:0/i-18:0) (SMP37162); De Novo Triacylglycerol Biosynthesis TG(8:0/10:0/i-19:0) (SMP37163); De Novo Triacylglycerol Biosynthesis TG(8:0/10:0/i-20:0) (SMP37164); De Novo Triacylglycerol Biosynthesis TG(8:0/10:0/i-21:0) (SMP37165); De Novo Triacylglycerol Biosynthesis TG(8:0/10:0/i-22:0) (SMP37166); De Novo Triacylglycerol Biosynthesis TG(8:0/10:0/i-24:0) (SMP37167); De Novo Triacylglycerol Biosynthesis TG(8:0/12:0/10:0) (SMP26638); De Novo Triacylglycerol Biosynthesis TG(8:0/12:0/12:0) (SMP26778); De Novo Triacylglycerol Biosynthesis TG(8:0/12:0/13:0) (SMP26697); De Novo Triacylglycerol Biosynthesis TG(8:0/12:0/14:0) (SMP26900); De Novo Triacylglycerol Biosynthesis TG(8:0/12:0/15:0) (SMP26825); De Novo Triacylglycerol Biosynthesis TG(8:0/12:0/16:0) (SMP26649); De Novo Triacylglycerol Biosynthesis TG(8:0/12:0/17:0) (SMP26862); De Novo Triacylglycerol Biosynthesis TG(8:0/12:0/18:0) (SMP26897); De Novo Triacylglycerol Biosynthesis TG(8:0/12:0/19:0) (SMP26674); De Novo Triacylglycerol Biosynthesis TG(8:0/12:0/20:0) (SMP26732); De Novo Triacylglycerol Biosynthesis TG(8:0/12:0/21:0) (SMP26662); De Novo Triacylglycerol Biosynthesis TG(8:0/12:0/22:0) (SMP26846); De Novo Triacylglycerol Biosynthesis TG(8:0/12:0/a-13:0) (SMP37168); De Novo Triacylglycerol Biosynthesis TG(8:0/12:0/a-15:0) (SMP37169); De Novo Triacylglycerol Biosynthesis TG(8:0/12:0/a-17:0) (SMP37170); De Novo Triacylglycerol Biosynthesis TG(8:0/12:0/a-21:0) (SMP37171); De Novo Triacylglycerol Biosynthesis TG(8:0/12:0/a-25:0) (SMP37172); De Novo Triacylglycerol Biosynthesis TG(8:0/12:0/i-12:0) (SMP37173); De Novo Triacylglycerol Biosynthesis TG(8:0/12:0/i-13:0) (SMP37174); De Novo Triacylglycerol Biosynthesis TG(8:0/12:0/i-14:0) (SMP37175); De Novo Triacylglycerol Biosynthesis TG(8:0/12:0/i-15:0) (SMP37176); De Novo Triacylglycerol Biosynthesis TG(8:0/12:0/i-16:0) (SMP37177); De Novo Triacylglycerol Biosynthesis TG(8:0/12:0/i-17:0) (SMP37178); De Novo Triacylglycerol Biosynthesis TG(8:0/12:0/i-18:0) (SMP37179); De Novo Triacylglycerol Biosynthesis TG(8:0/12:0/i-19:0) (SMP37180); De Novo Triacylglycerol Biosynthesis TG(8:0/12:0/i-20:0) (SMP37181); De Novo Triacylglycerol Biosynthesis TG(8:0/12:0/i-21:0) (SMP37182); De Novo Triacylglycerol Biosynthesis TG(8:0/12:0/i-22:0) (SMP37183); De Novo Triacylglycerol Biosynthesis TG(8:0/12:0/i-24:0) (SMP37184); De Novo Triacylglycerol Biosynthesis TG(8:0/13:0/10:0) (SMP26887); De Novo Triacylglycerol Biosynthesis TG(8:0/13:0/12:0) (SMP26668); De Novo Triacylglycerol Biosynthesis TG(8:0/13:0/13:0) (SMP26770); De Novo Triacylglycerol Biosynthesis TG(8:0/13:0/14:0) (SMP26679); De Novo Triacylglycerol Biosynthesis TG(8:0/13:0/15:0) (SMP26637); De Novo Triacylglycerol Biosynthesis TG(8:0/13:0/16:0) (SMP26889); De Novo Triacylglycerol Biosynthesis TG(8:0/13:0/17:0) (SMP26681); De Novo Triacylglycerol Biosynthesis TG(8:0/13:0/18:0) (SMP26855); De Novo Triacylglycerol Biosynthesis TG(8:0/13:0/19:0) (SMP26772); De Novo Triacylglycerol Biosynthesis TG(8:0/13:0/20:0) (SMP26805); De Novo Triacylglycerol Biosynthesis TG(8:0/13:0/21:0) (SMP26748); De Novo Triacylglycerol Biosynthesis TG(8:0/13:0/22:0) (SMP26851); De Novo Triacylglycerol Biosynthesis TG(8:0/13:0/a-13:0) (SMP37185); De Novo Triacylglycerol Biosynthesis TG(8:0/13:0/a-15:0) (SMP37186); De Novo Triacylglycerol Biosynthesis TG(8:0/13:0/a-17:0) (SMP37187); De Novo Triacylglycerol Biosynthesis TG(8:0/13:0/a-21:0) (SMP37188); De Novo Triacylglycerol Biosynthesis TG(8:0/13:0/a-25:0) (SMP37189); De Novo Triacylglycerol Biosynthesis TG(8:0/13:0/i-12:0) (SMP37190); De Novo Triacylglycerol Biosynthesis TG(8:0/13:0/i-13:0) (SMP37191); De Novo Triacylglycerol Biosynthesis TG(8:0/13:0/i-14:0) (SMP37192); De Novo Triacylglycerol Biosynthesis TG(8:0/13:0/i-15:0) (SMP37193); De Novo Triacylglycerol Biosynthesis TG(8:0/13:0/i-16:0) (SMP37194); De Novo Triacylglycerol Biosynthesis TG(8:0/13:0/i-17:0) (SMP37195); De Novo Triacylglycerol Biosynthesis TG(8:0/13:0/i-18:0) (SMP37196); De Novo Triacylglycerol Biosynthesis TG(8:0/13:0/i-19:0) (SMP37197); De Novo Triacylglycerol Biosynthesis TG(8:0/13:0/i-20:0) (SMP37198); De Novo Triacylglycerol Biosynthesis TG(8:0/13:0/i-21:0) (SMP37199); De Novo Triacylglycerol Biosynthesis TG(8:0/13:0/i-22:0) (SMP37200); De Novo Triacylglycerol Biosynthesis TG(8:0/13:0/i-24:0) (SMP37201); De Novo Triacylglycerol Biosynthesis TG(8:0/14:0/10:0) (SMP26661); De Novo Triacylglycerol Biosynthesis TG(8:0/14:0/12:0) (SMP26706); De Novo Triacylglycerol Biosynthesis TG(8:0/14:0/13:0) (SMP26868); De Novo Triacylglycerol Biosynthesis TG(8:0/14:0/14:0) (SMP26891); De Novo Triacylglycerol Biosynthesis TG(8:0/14:0/15:0) (SMP26875); De Novo Triacylglycerol Biosynthesis TG(8:0/14:0/16:0) (SMP26779); De Novo Triacylglycerol Biosynthesis TG(8:0/14:0/17:0) (SMP26746); De Novo Triacylglycerol Biosynthesis TG(8:0/14:0/18:0) (SMP26808); De Novo Triacylglycerol Biosynthesis TG(8:0/14:0/19:0) (SMP26836); De Novo Triacylglycerol Biosynthesis TG(8:0/14:0/20:0) (SMP26931); De Novo Triacylglycerol Biosynthesis TG(8:0/14:0/21:0) (SMP26865); De Novo Triacylglycerol Biosynthesis TG(8:0/14:0/22:0) (SMP26727); De Novo Triacylglycerol Biosynthesis TG(8:0/14:0/a-13:0) (SMP37202); De Novo Triacylglycerol Biosynthesis TG(8:0/14:0/a-15:0) (SMP37203); De Novo Triacylglycerol Biosynthesis TG(8:0/14:0/a-17:0) (SMP37204); De Novo Triacylglycerol Biosynthesis TG(8:0/14:0/a-21:0) (SMP37205); De Novo Triacylglycerol Biosynthesis TG(8:0/14:0/a-25:0) (SMP37206); De Novo Triacylglycerol Biosynthesis TG(8:0/14:0/i-12:0) (SMP37207); De Novo Triacylglycerol Biosynthesis TG(8:0/14:0/i-13:0) (SMP37208); De Novo Triacylglycerol Biosynthesis TG(8:0/14:0/i-14:0) (SMP37209); De Novo Triacylglycerol Biosynthesis TG(8:0/14:0/i-15:0) (SMP37210); De Novo Triacylglycerol Biosynthesis TG(8:0/14:0/i-16:0) (SMP37211); De Novo Triacylglycerol Biosynthesis TG(8:0/14:0/i-17:0) (SMP37212); De Novo Triacylglycerol Biosynthesis TG(8:0/14:0/i-18:0) (SMP37213); De Novo Triacylglycerol Biosynthesis TG(8:0/14:0/i-19:0) (SMP37214); De Novo Triacylglycerol Biosynthesis TG(8:0/14:0/i-20:0) (SMP37215); De Novo Triacylglycerol Biosynthesis TG(8:0/14:0/i-21:0) (SMP37216); De Novo Triacylglycerol Biosynthesis TG(8:0/14:0/i-22:0) (SMP37217); De Novo Triacylglycerol Biosynthesis TG(8:0/14:0/i-24:0) (SMP37218); De Novo Triacylglycerol Biosynthesis TG(8:0/15:0/10:0) (SMP26881); De Novo Triacylglycerol Biosynthesis TG(8:0/15:0/12:0) (SMP26734); De Novo Triacylglycerol Biosynthesis TG(8:0/15:0/13:0) (SMP26882); De Novo Triacylglycerol Biosynthesis TG(8:0/15:0/14:0) (SMP26922); De Novo Triacylglycerol Biosynthesis TG(8:0/15:0/15:0) (SMP26874); De Novo Triacylglycerol Biosynthesis TG(8:0/15:0/16:0) (SMP26839); De Novo Triacylglycerol Biosynthesis TG(8:0/15:0/17:0) (SMP26787); De Novo Triacylglycerol Biosynthesis TG(8:0/15:0/18:0) (SMP26884); De Novo Triacylglycerol Biosynthesis TG(8:0/15:0/19:0) (SMP26925); De Novo Triacylglycerol Biosynthesis TG(8:0/15:0/20:0) (SMP26940); De Novo Triacylglycerol Biosynthesis TG(8:0/15:0/21:0) (SMP26700); De Novo Triacylglycerol Biosynthesis TG(8:0/15:0/22:0) (SMP26722); De Novo Triacylglycerol Biosynthesis TG(8:0/15:0/a-13:0) (SMP37219); De Novo Triacylglycerol Biosynthesis TG(8:0/15:0/a-15:0) (SMP37220); De Novo Triacylglycerol Biosynthesis TG(8:0/15:0/a-17:0) (SMP37221); De Novo Triacylglycerol Biosynthesis TG(8:0/15:0/a-21:0) (SMP37222); De Novo Triacylglycerol Biosynthesis TG(8:0/15:0/a-25:0) (SMP37223); De Novo Triacylglycerol Biosynthesis TG(8:0/15:0/i-12:0) (SMP37224); De Novo Triacylglycerol Biosynthesis TG(8:0/15:0/i-13:0) (SMP37225); De Novo Triacylglycerol Biosynthesis TG(8:0/15:0/i-14:0) (SMP37226); De Novo Triacylglycerol Biosynthesis TG(8:0/15:0/i-15:0) (SMP37227); De Novo Triacylglycerol Biosynthesis TG(8:0/15:0/i-16:0) (SMP37228); De Novo Triacylglycerol Biosynthesis TG(8:0/15:0/i-17:0) (SMP37229); De Novo Triacylglycerol Biosynthesis TG(8:0/15:0/i-18:0) (SMP37230); De Novo Triacylglycerol Biosynthesis TG(8:0/15:0/i-19:0) (SMP37231); De Novo Triacylglycerol Biosynthesis TG(8:0/15:0/i-20:0) (SMP37232); De Novo Triacylglycerol Biosynthesis TG(8:0/15:0/i-21:0) (SMP37233); De Novo Triacylglycerol Biosynthesis TG(8:0/15:0/i-22:0) (SMP37234); De Novo Triacylglycerol Biosynthesis TG(8:0/15:0/i-24:0) (SMP37235); De Novo Triacylglycerol Biosynthesis TG(8:0/16:0/10:0) (SMP26804); De Novo Triacylglycerol Biosynthesis TG(8:0/16:0/12:0) (SMP26741); De Novo Triacylglycerol Biosynthesis TG(8:0/16:0/13:0) (SMP26812); De Novo Triacylglycerol Biosynthesis TG(8:0/16:0/14:0) (SMP26648); De Novo Triacylglycerol Biosynthesis TG(8:0/16:0/15:0) (SMP26757); De Novo Triacylglycerol Biosynthesis TG(8:0/16:0/16:0) (SMP26776); De Novo Triacylglycerol Biosynthesis TG(8:0/16:0/17:0) (SMP26902); De Novo Triacylglycerol Biosynthesis TG(8:0/16:0/18:0) (SMP26705); De Novo Triacylglycerol Biosynthesis TG(8:0/16:0/19:0) (SMP26641); De Novo Triacylglycerol Biosynthesis TG(8:0/16:0/20:0) (SMP26930); De Novo Triacylglycerol Biosynthesis TG(8:0/16:0/21:0) (SMP26659); De Novo Triacylglycerol Biosynthesis TG(8:0/16:0/22:0) (SMP26908); De Novo Triacylglycerol Biosynthesis TG(8:0/16:0/a-13:0) (SMP37236); De Novo Triacylglycerol Biosynthesis TG(8:0/16:0/a-15:0) (SMP37237); De Novo Triacylglycerol Biosynthesis TG(8:0/16:0/a-17:0) (SMP37238); De Novo Triacylglycerol Biosynthesis TG(8:0/16:0/a-21:0) (SMP37239); De Novo Triacylglycerol Biosynthesis TG(8:0/16:0/a-25:0) (SMP37240); De Novo Triacylglycerol Biosynthesis TG(8:0/16:0/i-12:0) (SMP37241); De Novo Triacylglycerol Biosynthesis TG(8:0/16:0/i-13:0) (SMP37242); De Novo Triacylglycerol Biosynthesis TG(8:0/16:0/i-14:0) (SMP37243); De Novo Triacylglycerol Biosynthesis TG(8:0/16:0/i-15:0) (SMP37244); De Novo Triacylglycerol Biosynthesis TG(8:0/16:0/i-16:0) (SMP37245); De Novo Triacylglycerol Biosynthesis TG(8:0/16:0/i-17:0) (SMP37246); De Novo Triacylglycerol Biosynthesis TG(8:0/16:0/i-18:0) (SMP37247); De Novo Triacylglycerol Biosynthesis TG(8:0/16:0/i-19:0) (SMP37248); De Novo Triacylglycerol Biosynthesis TG(8:0/16:0/i-20:0) (SMP37249); De Novo Triacylglycerol Biosynthesis TG(8:0/16:0/i-21:0) (SMP37250); De Novo Triacylglycerol Biosynthesis TG(8:0/16:0/i-22:0) (SMP37251); De Novo Triacylglycerol Biosynthesis TG(8:0/16:0/i-24:0) (SMP37252); De Novo Triacylglycerol Biosynthesis TG(8:0/17:0/10:0) (SMP26768); De Novo Triacylglycerol Biosynthesis TG(8:0/17:0/12:0) (SMP26819); De Novo Triacylglycerol Biosynthesis TG(8:0/17:0/13:0) (SMP26728); De Novo Triacylglycerol Biosynthesis TG(8:0/17:0/14:0) (SMP26810); De Novo Triacylglycerol Biosynthesis TG(8:0/17:0/15:0) (SMP26807); De Novo Triacylglycerol Biosynthesis TG(8:0/17:0/16:0) (SMP26876); De Novo Triacylglycerol Biosynthesis TG(8:0/17:0/17:0) (SMP26802); De Novo Triacylglycerol Biosynthesis TG(8:0/17:0/18:0) (SMP26797); De Novo Triacylglycerol Biosynthesis TG(8:0/17:0/19:0) (SMP26738); De Novo Triacylglycerol Biosynthesis TG(8:0/17:0/20:0) (SMP26647); De Novo Triacylglycerol Biosynthesis TG(8:0/17:0/21:0) (SMP26724); De Novo Triacylglycerol Biosynthesis TG(8:0/17:0/22:0) (SMP26769); De Novo Triacylglycerol Biosynthesis TG(8:0/17:0/a-13:0) (SMP37253); De Novo Triacylglycerol Biosynthesis TG(8:0/17:0/a-15:0) (SMP37254); De Novo Triacylglycerol Biosynthesis TG(8:0/17:0/a-17:0) (SMP37255); De Novo Triacylglycerol Biosynthesis TG(8:0/17:0/a-21:0) (SMP37256); De Novo Triacylglycerol Biosynthesis TG(8:0/17:0/a-25:0) (SMP37257); De Novo Triacylglycerol Biosynthesis TG(8:0/17:0/i-12:0) (SMP37258); De Novo Triacylglycerol Biosynthesis TG(8:0/17:0/i-13:0) (SMP37259); De Novo Triacylglycerol Biosynthesis TG(8:0/17:0/i-14:0) (SMP37260); De Novo Triacylglycerol Biosynthesis TG(8:0/17:0/i-15:0) (SMP37261); De Novo Triacylglycerol Biosynthesis TG(8:0/17:0/i-16:0) (SMP37262); De Novo Triacylglycerol Biosynthesis TG(8:0/17:0/i-17:0) (SMP37263); De Novo Triacylglycerol Biosynthesis TG(8:0/17:0/i-18:0) (SMP37264); De Novo Triacylglycerol Biosynthesis TG(8:0/17:0/i-19:0) (SMP37265); De Novo Triacylglycerol Biosynthesis TG(8:0/17:0/i-20:0) (SMP37266); De Novo Triacylglycerol Biosynthesis TG(8:0/17:0/i-21:0) (SMP37267); De Novo Triacylglycerol Biosynthesis TG(8:0/17:0/i-22:0) (SMP37268); De Novo Triacylglycerol Biosynthesis TG(8:0/17:0/i-24:0) (SMP37269); De Novo Triacylglycerol Biosynthesis TG(8:0/18:0/10:0) (SMP26799); De Novo Triacylglycerol Biosynthesis TG(8:0/18:0/12:0) (SMP26937); De Novo Triacylglycerol Biosynthesis TG(8:0/18:0/13:0) (SMP26838); De Novo Triacylglycerol Biosynthesis TG(8:0/18:0/14:0) (SMP26894); De Novo Triacylglycerol Biosynthesis TG(8:0/18:0/15:0) (SMP26777); De Novo Triacylglycerol Biosynthesis TG(8:0/18:0/16:0) (SMP26921); De Novo Triacylglycerol Biosynthesis TG(8:0/18:0/17:0) (SMP26658); De Novo Triacylglycerol Biosynthesis TG(8:0/18:0/18:0) (SMP26830); De Novo Triacylglycerol Biosynthesis TG(8:0/18:0/19:0) (SMP26880); De Novo Triacylglycerol Biosynthesis TG(8:0/18:0/20:0) (SMP26702); De Novo Triacylglycerol Biosynthesis TG(8:0/18:0/21:0) (SMP26767); De Novo Triacylglycerol Biosynthesis TG(8:0/18:0/22:0) (SMP26714); De Novo Triacylglycerol Biosynthesis TG(8:0/18:0/a-13:0) (SMP37270); De Novo Triacylglycerol Biosynthesis TG(8:0/18:0/a-15:0) (SMP37271); De Novo Triacylglycerol Biosynthesis TG(8:0/18:0/a-17:0) (SMP37272); De Novo Triacylglycerol Biosynthesis TG(8:0/18:0/a-21:0) (SMP37273); De Novo Triacylglycerol Biosynthesis TG(8:0/18:0/a-25:0) (SMP37274); De Novo Triacylglycerol Biosynthesis TG(8:0/18:0/i-12:0) (SMP37275); De Novo Triacylglycerol Biosynthesis TG(8:0/18:0/i-13:0) (SMP37276); De Novo Triacylglycerol Biosynthesis TG(8:0/18:0/i-14:0) (SMP37277); De Novo Triacylglycerol Biosynthesis TG(8:0/18:0/i-15:0) (SMP37278); De Novo Triacylglycerol Biosynthesis TG(8:0/18:0/i-16:0) (SMP37279); De Novo Triacylglycerol Biosynthesis TG(8:0/18:0/i-17:0) (SMP37280); De Novo Triacylglycerol Biosynthesis TG(8:0/18:0/i-18:0) (SMP37281); De Novo Triacylglycerol Biosynthesis TG(8:0/18:0/i-19:0) (SMP37282); De Novo Triacylglycerol Biosynthesis TG(8:0/18:0/i-20:0) (SMP37283); De Novo Triacylglycerol Biosynthesis TG(8:0/18:0/i-21:0) (SMP37284); De Novo Triacylglycerol Biosynthesis TG(8:0/18:0/i-22:0) (SMP37285); De Novo Triacylglycerol Biosynthesis TG(8:0/18:0/i-24:0) (SMP37286); De Novo Triacylglycerol Biosynthesis TG(8:0/19:0/10:0) (SMP26723); De Novo Triacylglycerol Biosynthesis TG(8:0/19:0/12:0) (SMP26639); De Novo Triacylglycerol Biosynthesis TG(8:0/19:0/13:0) (SMP26946); De Novo Triacylglycerol Biosynthesis TG(8:0/19:0/14:0) (SMP26765); De Novo Triacylglycerol Biosynthesis TG(8:0/19:0/15:0) (SMP26739); De Novo Triacylglycerol Biosynthesis TG(8:0/19:0/16:0) (SMP26737); De Novo Triacylglycerol Biosynthesis TG(8:0/19:0/17:0) (SMP26730); De Novo Triacylglycerol Biosynthesis TG(8:0/19:0/18:0) (SMP26877); De Novo Triacylglycerol Biosynthesis TG(8:0/19:0/19:0) (SMP26907); De Novo Triacylglycerol Biosynthesis TG(8:0/19:0/20:0) (SMP26821); De Novo Triacylglycerol Biosynthesis TG(8:0/19:0/21:0) (SMP26671); De Novo Triacylglycerol Biosynthesis TG(8:0/19:0/22:0) (SMP26858); De Novo Triacylglycerol Biosynthesis TG(8:0/19:0/a-13:0) (SMP37287); De Novo Triacylglycerol Biosynthesis TG(8:0/19:0/a-15:0) (SMP37288); De Novo Triacylglycerol Biosynthesis TG(8:0/19:0/a-17:0) (SMP37289); De Novo Triacylglycerol Biosynthesis TG(8:0/19:0/a-21:0) (SMP37290); De Novo Triacylglycerol Biosynthesis TG(8:0/19:0/a-25:0) (SMP37291); De Novo Triacylglycerol Biosynthesis TG(8:0/19:0/i-12:0) (SMP37292); De Novo Triacylglycerol Biosynthesis TG(8:0/19:0/i-13:0) (SMP37293); De Novo Triacylglycerol Biosynthesis TG(8:0/19:0/i-14:0) (SMP37294); De Novo Triacylglycerol Biosynthesis TG(8:0/19:0/i-15:0) (SMP37295); De Novo Triacylglycerol Biosynthesis TG(8:0/19:0/i-16:0) (SMP37296); De Novo Triacylglycerol Biosynthesis TG(8:0/19:0/i-17:0) (SMP37297); De Novo Triacylglycerol Biosynthesis TG(8:0/19:0/i-18:0) (SMP37298); De Novo Triacylglycerol Biosynthesis TG(8:0/19:0/i-19:0) (SMP37299); De Novo Triacylglycerol Biosynthesis TG(8:0/19:0/i-20:0) (SMP37300); De Novo Triacylglycerol Biosynthesis TG(8:0/19:0/i-21:0) (SMP37301); De Novo Triacylglycerol Biosynthesis TG(8:0/19:0/i-22:0) (SMP37302); De Novo Triacylglycerol Biosynthesis TG(8:0/19:0/i-24:0) (SMP37303); De Novo Triacylglycerol Biosynthesis TG(8:0/20:0/10:0) (SMP26863); De Novo Triacylglycerol Biosynthesis TG(8:0/20:0/12:0) (SMP26841); De Novo Triacylglycerol Biosynthesis TG(8:0/20:0/13:0) (SMP26845); De Novo Triacylglycerol Biosynthesis TG(8:0/20:0/14:0) (SMP26920); De Novo Triacylglycerol Biosynthesis TG(8:0/20:0/15:0) (SMP26906); De Novo Triacylglycerol Biosynthesis TG(8:0/20:0/16:0) (SMP26693); De Novo Triacylglycerol Biosynthesis TG(8:0/20:0/17:0) (SMP26657); De Novo Triacylglycerol Biosynthesis TG(8:0/20:0/18:0) (SMP26883); De Novo Triacylglycerol Biosynthesis TG(8:0/20:0/19:0) (SMP26784); De Novo Triacylglycerol Biosynthesis TG(8:0/20:0/20:0) (SMP26712); De Novo Triacylglycerol Biosynthesis TG(8:0/20:0/21:0) (SMP26731); De Novo Triacylglycerol Biosynthesis TG(8:0/20:0/22:0) (SMP26745); De Novo Triacylglycerol Biosynthesis TG(8:0/20:0/a-13:0) (SMP37304); De Novo Triacylglycerol Biosynthesis TG(8:0/20:0/a-15:0) (SMP37305); De Novo Triacylglycerol Biosynthesis TG(8:0/20:0/a-17:0) (SMP37306); De Novo Triacylglycerol Biosynthesis TG(8:0/20:0/a-21:0) (SMP37307); De Novo Triacylglycerol Biosynthesis TG(8:0/20:0/a-25:0) (SMP37308); De Novo Triacylglycerol Biosynthesis TG(8:0/20:0/i-12:0) (SMP37309); De Novo Triacylglycerol Biosynthesis TG(8:0/20:0/i-13:0) (SMP37310); De Novo Triacylglycerol Biosynthesis TG(8:0/20:0/i-14:0) (SMP37311); De Novo Triacylglycerol Biosynthesis TG(8:0/20:0/i-15:0) (SMP37312); De Novo Triacylglycerol Biosynthesis TG(8:0/20:0/i-16:0) (SMP37313); De Novo Triacylglycerol Biosynthesis TG(8:0/20:0/i-17:0) (SMP37314); De Novo Triacylglycerol Biosynthesis TG(8:0/20:0/i-18:0) (SMP37315); De Novo Triacylglycerol Biosynthesis TG(8:0/20:0/i-19:0) (SMP37316); De Novo Triacylglycerol Biosynthesis TG(8:0/20:0/i-20:0) (SMP37317); De Novo Triacylglycerol Biosynthesis TG(8:0/20:0/i-21:0) (SMP37318); De Novo Triacylglycerol Biosynthesis TG(8:0/20:0/i-22:0) (SMP37319); De Novo Triacylglycerol Biosynthesis TG(8:0/20:0/i-24:0) (SMP37320); De Novo Triacylglycerol Biosynthesis TG(8:0/21:0/10:0) (SMP26656); De Novo Triacylglycerol Biosynthesis TG(8:0/21:0/12:0) (SMP26814); De Novo Triacylglycerol Biosynthesis TG(8:0/21:0/13:0) (SMP26699); De Novo Triacylglycerol Biosynthesis TG(8:0/21:0/14:0) (SMP26704); De Novo Triacylglycerol Biosynthesis TG(8:0/21:0/15:0) (SMP26752); De Novo Triacylglycerol Biosynthesis TG(8:0/21:0/16:0) (SMP26854); De Novo Triacylglycerol Biosynthesis TG(8:0/21:0/17:0) (SMP26878); De Novo Triacylglycerol Biosynthesis TG(8:0/21:0/18:0) (SMP26729); De Novo Triacylglycerol Biosynthesis TG(8:0/21:0/19:0) (SMP26857); De Novo Triacylglycerol Biosynthesis TG(8:0/21:0/20:0) (SMP26643); De Novo Triacylglycerol Biosynthesis TG(8:0/21:0/21:0) (SMP26676); De Novo Triacylglycerol Biosynthesis TG(8:0/21:0/22:0) (SMP26928); De Novo Triacylglycerol Biosynthesis TG(8:0/21:0/a-13:0) (SMP37321); De Novo Triacylglycerol Biosynthesis TG(8:0/21:0/a-15:0) (SMP37322); De Novo Triacylglycerol Biosynthesis TG(8:0/21:0/a-17:0) (SMP37323); De Novo Triacylglycerol Biosynthesis TG(8:0/21:0/a-21:0) (SMP37324); De Novo Triacylglycerol Biosynthesis TG(8:0/21:0/a-25:0) (SMP37325); De Novo Triacylglycerol Biosynthesis TG(8:0/21:0/i-12:0) (SMP37326); De Novo Triacylglycerol Biosynthesis TG(8:0/21:0/i-13:0) (SMP37327); De Novo Triacylglycerol Biosynthesis TG(8:0/21:0/i-14:0) (SMP37328); De Novo Triacylglycerol Biosynthesis TG(8:0/21:0/i-15:0) (SMP37329); De Novo Triacylglycerol Biosynthesis TG(8:0/21:0/i-16:0) (SMP37330); De Novo Triacylglycerol Biosynthesis TG(8:0/21:0/i-17:0) (SMP37331); De Novo Triacylglycerol Biosynthesis TG(8:0/21:0/i-18:0) (SMP37332); De Novo Triacylglycerol Biosynthesis TG(8:0/21:0/i-19:0) (SMP37333); De Novo Triacylglycerol Biosynthesis TG(8:0/21:0/i-20:0) (SMP37334); De Novo Triacylglycerol Biosynthesis TG(8:0/21:0/i-21:0) (SMP37335); De Novo Triacylglycerol Biosynthesis TG(8:0/21:0/i-22:0) (SMP37336); De Novo Triacylglycerol Biosynthesis TG(8:0/21:0/i-24:0) (SMP37337); De Novo Triacylglycerol Biosynthesis TG(8:0/22:0/10:0) (SMP26677); De Novo Triacylglycerol Biosynthesis TG(8:0/22:0/12:0) (SMP26791); De Novo Triacylglycerol Biosynthesis TG(8:0/22:0/13:0) (SMP26828); De Novo Triacylglycerol Biosynthesis TG(8:0/22:0/14:0) (SMP26932); De Novo Triacylglycerol Biosynthesis TG(8:0/22:0/15:0) (SMP26785); De Novo Triacylglycerol Biosynthesis TG(8:0/22:0/16:0) (SMP26872); De Novo Triacylglycerol Biosynthesis TG(8:0/22:0/17:0) (SMP26842); De Novo Triacylglycerol Biosynthesis TG(8:0/22:0/18:0) (SMP26675); De Novo Triacylglycerol Biosynthesis TG(8:0/22:0/19:0) (SMP26696); De Novo Triacylglycerol Biosynthesis TG(8:0/22:0/20:0) (SMP26780); De Novo Triacylglycerol Biosynthesis TG(8:0/22:0/21:0) (SMP26682); De Novo Triacylglycerol Biosynthesis TG(8:0/22:0/22:0) (SMP26687); De Novo Triacylglycerol Biosynthesis TG(8:0/22:0/a-13:0) (SMP37338)